One subsystem of Path2Models BMID000000141415, a genome-scale metabolic model of Vibrio harveyi (strain ATCC BAA-1116 / BB120): 2 reactions and 3 genes.
The model assigns no subsystems; reactions are grouped by the KEGG pathway of their KEGG reaction, so a group may be only a fragment of its pathway. Arrows are two-way because the pipeline did not curate directions.

- 2-oxoglutarate + L-tyrosine zwitterion ⇌ 3-(4-hydroxyphenyl)pyruvate + L-glutamate in the intracellular. L-tyrosine:2-oxoglutarate aminotransferase (EC 2.6.1.1, 2.6.1.5, 2.6.1.57, 2.6.1.9), encoded by VIBHAR_05719 or VIBHAR_01832 or VIBHAR_01890.
- H(+) + H2O + dioxygen + L-tyrosine zwitterion ⇌ H(+) + NH4(+) + 3-(4-hydroxyphenyl)pyruvate + hydrogen peroxide in the intracellular. L-Tyrosine:oxygen oxidoreductase (deaminating) (EC 1.4.3.2), encoded by VIBHAR_01832 or VIBHAR_01890 or VIBHAR_05719.

Subsystem: Isoquinoline alkaloid biosynthesis